Metabolic pathways - Anopheles marshallii (part 4 of 8)
KEGG pathway amrs01100
Organism: Anopheles marshallii (Eukaryotes > Animals > Insects > Diptera)
Projected from a reference pathway through KEGG orthologs, so not all of it need apply to this organism.
Only part of this genome's gene assignments is listed here.

Methionine salvage pathway (module M00034, partly present)
(7) S-Methyl-5-thio-D-ribulose 1-phosphate <=> 2,3-Diketo-5-methylthiopentyl-1-phosphate. S-Methyl-5-thio-D-ribulose 1-phosphate <=> 2,3-Diketo-5-methylthiopentyl-1-phosphate + H2O (R07392, EC 4.2.1.109). Catalysed by methylthioribulose-1-phosphate dehydratase: 128707185.
(8) 2,3-Diketo-5-methylthiopentyl-1-phosphate <=> 2-Hydroxy-3-keto-5-methylthiopentenyl-1-phosphate. Reaction R07393.
(9) 2-Hydroxy-3-keto-5-methylthiopentenyl-1-phosphate <=> 1,2-Dihydroxy-5-(methylthio)pent-1-en-3-one. Reaction R07394.
(10) 1,2-Dihydroxy-5-(methylthio)pent-1-en-3-one <=> 4-Methylthio-2-oxobutanoic acid. 1,2-Dihydroxy-5-(methylthio)pent-1-en-3-one + Oxygen <=> 4-Methylthio-2-oxobutanoic acid + Formate (R07364, EC 1.13.11.54). Catalysed by 1,2-dihydroxy-3-keto-5-methylthiopentene dioxygenase: Adi1 (128711579).
(11) 4-Methylthio-2-oxobutanoic acid <=> L-Methionine. 4-Methylthio-2-oxobutanoic acid + L-Glutamate <=> L-Methionine + 2-Oxoglutarate (R07396, EC 2.6.1.5). Catalysed by tyrosine aminotransferase: Tat (128719627).

GPI-anchor biosynthesis, core oligosaccharide (module M00065, partly present)
(1) 1-Phosphatidyl-D-myo-inositol <=> (GlcNAc)1 (Ino-P)1. UDP-N-acetyl-D-glucosamine + 1-Phosphatidyl-D-myo-inositol <=> UDP + G00143 (R05916, EC 2.4.1.198). Catalysed by phosphatidylinositol N-acetylglucosaminyltransferase subunit A: PIG-A (128707306); phosphatidylinositol N-acetylglucosaminyltransferase subunit H: PIG-H (128708671); phosphatidylinositol N-acetylglucosaminyltransferase subunit C: PIG-C (128714418); phosphatidylinositol N-acetylglucosaminyltransferase subunit Q: PIG-Q (128716970); phosphatidylinositol N-acetylglucosaminyltransferase subunit P: PIG-P (128708023); dolichol phosphate-mannose biosynthesis regulatory protein: Dpm2 (128712900).
(2) (GlcNAc)1 (Ino-P)1 <=> (GlcN)1 (Ino-P)1. G00143 + H2O <=> G00144 + Acetate (R05917, EC 3.5.1.89). Catalysed by N-acetylglucosaminylphosphatidylinositol deacetylase: PIG-L (128710419).
(3) (GlcN)1 (Ino-P)1 <=> (GlcN)1 (Ino(acyl)-P)1. Reaction R05918.
(4) (GlcN)1 (Ino(acyl)-P)1 <=> (GlcN)1 (Ino(acyl)-P)1 (Man)1. Dolichyl phosphate D-mannose + G00145 <=> Dolichyl phosphate + G00146 (R05919, EC 2.4.1.-). Catalysed by GPI mannosyltransferase 1 subunit M: PIG-M (128709130); GPI mannosyltransferase 1 subunit X: PIG-X (128714437).
(5) (GlcN)1 (Ino(acyl)-P)1 (Man)1 <=> (GlcN)1 (Ino(acyl)-P)1 (Man)2. G00146 + Dolichyl phosphate D-mannose <=> G13128 + Dolichyl phosphate (R12350, EC 2.4.1.-). Catalysed by GPI mannosyltransferase 2: PIG-V (128707728).
(6) (GlcN)1 (Ino(acyl)-P)1 (Man)2 <=> (GlcN)1 (Ino(acyl)-P)1 (Man)2 (EtN)1 (P)1. G13128 + Phosphatidylethanolamine <=> G00148 + 1,2-Diacyl-sn-glycerol (R12351, EC 2.7.-.-). Catalysed by GPI ethanolamine phosphate transferase 1: PIG-N (128706862).
(7) (GlcN)1 (Ino(acyl)-P)1 (Man)2 (EtN)1 (P)1 <=> (GlcN)1 (Ino(acyl)-P)1 (Man)3 (EtN)1 (P)1. Dolichyl phosphate D-mannose + G00148 <=> Dolichyl phosphate + G00149 (R05922, EC 2.4.1.-). Catalysed by GPI mannosyltransferase 3: PIG-B (128709894).
(8) (GlcN)1 (Ino(acyl)-P)1 (Man)3 (EtN)1 (P)1 <=> (GlcN)1 (Ino(acyl)-P)1 (Man)3 (EtN)2 (P)2. Phosphatidylethanolamine + G00149 <=> 1,2-Diacyl-sn-glycerol + G13044 (R08107, EC 2.7.-.-). Catalysed by GPI ethanolamine phosphate transferase 2/3 subunit F: PIG-F (128714709); GPI ethanolamine phosphate transferase 3 subunit O: PIG-O (128714105).
(9) (GlcN)1 (Ino(acyl)-P)1 (Man)3 (EtN)2 (P)2 <=> (GlcN)1 (Ino(acyl)-P)1 (Man)3 (EtN)3 (P)3. Phosphatidylethanolamine + G13044 <=> 1,2-Diacyl-sn-glycerol + G13152 (R12702, EC 2.7.-.-). Catalysed by GPI ethanolamine phosphate transferase 2/3 subunit F: PIG-F; ethanolamine phosphate transferase 2 subunit G: PIG-G (128713897).

Heparan sulfate degradation (module M00078, partly present)
(1) Heparan sulfate <=> (GlcA)2 (GlcN)1 (GlcNAc)1 (LIdoA)1 (S)4. Reaction R07811.
(2) (GlcA)2 (GlcN)1 (GlcNAc)1 (LIdoA)1 (S)4 <=> (GlcA)2 (GlcN)1 (GlcNAc)1 (LIdoA)1 (S)3. G13034 + H2O <=> G13035 + Sulfate (R07812, EC 3.1.6.13). Catalysed by iduronate 2-sulfatase: Ids.
(3) (GlcA)2 (GlcN)1 (GlcNAc)1 (LIdoA)1 (S)3 <=> (GlcA)2 (GlcN)1 (GlcNAc)1 (S)3. G13035 + H2O <=> G13036 + L-Iduronic acid (R07813, EC 3.2.1.76). Catalysed by L-iduronidase: 128708173.
(4) (GlcA)2 (GlcN)1 (GlcNAc)1 (S)3 <=> (GlcA)2 (GlcN)1 (GlcNAc)1 (S)2. G13036 + H2O <=> G13037 + Sulfate (R07814, EC 3.10.1.1). Catalysed by N-sulfoglucosamine sulfohydrolase: Sgsh (128708467).
(5) (GlcA)2 (GlcN)1 (GlcNAc)1 (S)2 <=> (GlcA)2 (GlcNAc)2 (S)2. Acetyl-CoA + G13037 <=> CoA + G13038 (R07815, EC 2.3.1.78). Catalysed by heparan-alpha-glucosaminide N-acetyltransferase: Hgsnat (128715977).
(6) (GlcA)2 (GlcNAc)2 (S)2 <=> (GlcA)2 (GlcNAc)1 (S)2. G13038 + H2O <=> G13039 + N-Acetyl-D-glucosamine (R07816, EC 3.2.1.50). Catalysed by alpha-N-acetylglucosaminidase: Naglu (128718391).
(7) (GlcA)2 (GlcNAc)1 (S)2 <=> (GlcA)2 (GlcNAc)1 (S)1. Reaction R07817.
(8) (GlcA)2 (GlcNAc)1 (S)1 <=> (GlcA)1 (GlcNAc)1 (S)1. G13040 + H2O <=> G09660 + D-Glucuronate (R07818, EC 3.2.1.31). Catalysed by beta-glucuronidase: 128709803.
(9) (GlcA)1 (GlcNAc)1 (S)1 <=> (GlcA)1 (GlcNAc)1. G09660 + H2O <=> G02632 + Sulfate (R07819, EC 3.1.6.14). Catalysed by N-acetylglucosamine-6-sulfatase: 128712065.

De novo pyrimidine biosynthesis, glutamine (+ PRPP) => UMP (module M00051, partly present)
(1) L-Glutamine <=> Carbamoyl phosphate. 2 ATP + L-Glutamine + HCO3- + H2O <=> 2 ADP + Orthophosphate + L-Glutamate + Carbamoyl phosphate (R00575, EC 6.3.5.5). Catalysed by carbamoyl-phosphate synthase / aspartate carbamoyltransferase / dihydroorotase: rudimentary (128713626).
(2) Carbamoyl phosphate <=> N-Carbamoyl-L-aspartate. Carbamoyl phosphate + L-Aspartate <=> Orthophosphate + N-Carbamoyl-L-aspartate (R01397, EC 2.1.3.2). Catalysed by carbamoyl-phosphate synthase / aspartate carbamoyltransferase / dihydroorotase: rudimentary.
(3) N-Carbamoyl-L-aspartate <=> (S)-Dihydroorotate. (S)-Dihydroorotate + H2O <=> N-Carbamoyl-L-aspartate (R01993, EC 3.5.2.3). Catalysed by carbamoyl-phosphate synthase / aspartate carbamoyltransferase / dihydroorotase: rudimentary.
(4) (S)-Dihydroorotate <=> Orotate. (S)-Dihydroorotate + Quinone <=> Orotate + Hydroquinone (R01868, EC 1.3.5.2). Catalysed by dihydroorotate dehydrogenase: Dhod (128707168).
(5) Orotate + 5-Phospho-alpha-D-ribose 1-diphosphate <=> Orotidine 5'-phosphate. Orotidine 5'-phosphate + Diphosphate <=> Orotate + 5-Phospho-alpha-D-ribose 1-diphosphate (R01870, EC 2.4.2.10). Catalysed by uridine monophosphate synthetase: r-l (128707274).
(6) Orotidine 5'-phosphate <=> UMP. Orotidine 5'-phosphate <=> UMP + CO2 (R00965, EC 4.1.1.23). Catalysed by uridine monophosphate synthetase: r-l.

beta-Oxidation, peroxisome, tri/dihydroxycholestanoyl-CoA => choloyl/chenodeoxycholoyl-CoA (module M00862, partly present)
(1) (25S)-3alpha,7alpha,12alpha-Trihydroxy-5beta-cholestan-26-oyl-CoA <=> (24E)-3alpha,7alpha,12alpha-Trihydroxy-5beta-cholest-24-enoyl-CoA. Reaction R08735.
(2) (24E)-3alpha,7alpha,12alpha-Trihydroxy-5beta-cholest-24-enoyl-CoA <=> (24R,25R)-3alpha,7alpha,12alpha,24-Tetrahydroxy-5beta-cholestanoyl-CoA. (24R,25R)-3alpha,7alpha,12alpha,24-Tetrahydroxy-5beta-cholestanoyl-CoA <=> (24E)-3alpha,7alpha,12alpha-Trihydroxy-5beta-cholest-24-enoyl-CoA + H2O (R04813, EC 4.2.1.107). Catalysed by (3R)-3-hydroxyacyl-CoA dehydrogenase / 3a,7a,12a-trihydroxy-5b-cholest-24-enoyl-CoA hydratase / enoyl-CoA hydratase 2: Mfe2.
(3) (24R,25R)-3alpha,7alpha,12alpha,24-Tetrahydroxy-5beta-cholestanoyl-CoA <=> 3alpha,7alpha,12alpha-Trihydroxy-5beta-24-oxocholestanoyl-CoA. (24R,25R)-3alpha,7alpha,12alpha,24-Tetrahydroxy-5beta-cholestanoyl-CoA + NAD+ <=> 3alpha,7alpha,12alpha-Trihydroxy-5beta-24-oxocholestanoyl-CoA + NADH + H+ (R04812, EC 1.1.1.-). Catalysed by (3R)-3-hydroxyacyl-CoA dehydrogenase / 3a,7a,12a-trihydroxy-5b-cholest-24-enoyl-CoA hydratase / enoyl-CoA hydratase 2: Mfe2.
(4) 3alpha,7alpha,12alpha-Trihydroxy-5beta-24-oxocholestanoyl-CoA <=> Choloyl-CoA. Propanoyl-CoA + Choloyl-CoA <=> CoA + 3alpha,7alpha,12alpha-Trihydroxy-5beta-24-oxocholestanoyl-CoA (R03719, EC 2.3.1.176). Catalysed by sterol carrier protein 2: ScpX.
(5) New starting compound: (25S)-3alpha,7alpha-Dihydroxy-5beta-cholestanoyl-CoA <=> (24E)-3alpha,7alpha-Dihydroxy-5beta-cholest-24-enoyl-CoA. Reaction R08740.
(6) (24E)-3alpha,7alpha-Dihydroxy-5beta-cholest-24-enoyl-CoA <=> (24R,25R)-3alpha,7alpha,24-Trihydroxy-5beta-cholestanoyl-CoA. (24E)-3alpha,7alpha-Dihydroxy-5beta-cholest-24-enoyl-CoA + H2O <=> (24R,25R)-3alpha,7alpha,24-Trihydroxy-5beta-cholestanoyl-CoA (R04809, EC 4.2.1.107). Catalysed by (3R)-3-hydroxyacyl-CoA dehydrogenase / 3a,7a,12a-trihydroxy-5b-cholest-24-enoyl-CoA hydratase / enoyl-CoA hydratase 2: Mfe2.
(7) (24R,25R)-3alpha,7alpha,24-Trihydroxy-5beta-cholestanoyl-CoA <=> 3alpha,7alpha-Dihydroxy-5beta-24-oxocholestanoyl-CoA. (24R,25R)-3alpha,7alpha,24-Trihydroxy-5beta-cholestanoyl-CoA + NAD+ <=> 3alpha,7alpha-Dihydroxy-5beta-24-oxocholestanoyl-CoA + NADH + H+ (R04810, EC 1.1.1.-). Catalysed by (3R)-3-hydroxyacyl-CoA dehydrogenase / 3a,7a,12a-trihydroxy-5b-cholest-24-enoyl-CoA hydratase / enoyl-CoA hydratase 2: Mfe2.
(8) 3alpha,7alpha-Dihydroxy-5beta-24-oxocholestanoyl-CoA <=> Chenodeoxycholoyl-CoA. Propanoyl-CoA + Chenodeoxycholoyl-CoA <=> CoA + 3alpha,7alpha-Dihydroxy-5beta-24-oxocholestanoyl-CoA (R04811, EC 2.3.1.176). Catalysed by sterol carrier protein 2: ScpX.

Heme biosynthesis, bacteria, glutamyl-tRNA => coproporphyrin III => heme (module M00926, partly present)
(1) L-Glutamyl-tRNA(Glu) <=> (S)-4-Amino-5-oxopentanoate. Reaction R04109.
(2) (S)-4-Amino-5-oxopentanoate <=> 5-Aminolevulinate. Reaction R02272.
(3) 5-Aminolevulinate <=> Porphobilinogen. Reaction R00036 (128719065), as in step 2 of module M00868.
(4) Porphobilinogen <=> Hydroxymethylbilane. Reaction R00084 (l(3)02640), as in step 3 of module M00868.
(5) Hydroxymethylbilane <=> Uroporphyrinogen III. Reaction R03165 (Uros1), as in step 4 of module M00868.
(6) Uroporphyrinogen III <=> Coproporphyrinogen III. Reaction R03197 (Urod), as in step 5 of module M00868.
(7) Coproporphyrinogen III <=> Coproporphyrin III. Coproporphyrinogen III + 3 Oxygen <=> Coproporphyrin III + 3 Hydrogen peroxide (R04178, EC 1.3.3.15). Catalysed by protoporphyrinogen/coproporphyrinogen III oxidase: Ppox.
(8) Coproporphyrin III <=> Fe-coproporphyrin III. Fe-coproporphyrin III + 2 H+ <=> Coproporphyrin III + Fe2+ (R11329, EC 4.99.1.9). Catalysed by protoporphyrin/coproporphyrin ferrochelatase: FeCH.
(9) Fe-coproporphyrin III <=> Heme. Reaction R11522.

N-glycan biosynthesis, complex type (module M00075, partly present)
(1) (GlcNAc)3 (Man)5 (Asn)1 <=> (GlcNAc)3 (Man)3 (Asn)1. G00013 + 2 H2O <=> G00014 + 2 alpha-D-Mannose (R05984, EC 3.2.1.114). Catalysed by alpha-mannosidase II: alpha-Man-IIa (128719831).
(2) (GlcNAc)3 (Man)3 (Asn)1 <=> (GlcNAc)4 (Man)3 (Asn)1. UDP-N-acetyl-D-glucosamine + G00014 <=> UDP + G00015 (R05985, EC 2.4.1.143). Catalysed by alpha-1,6-mannosyl-glycoprotein beta-1,2-N-acetylglucosaminyltransferase: Mgat2 (128718096).
(3) (GlcNAc)4 (Man)3 (Asn)1 <=> (GlcNAc)5 (Man)3 (Asn)1. UDP-N-acetyl-D-glucosamine + G00015 <=> UDP + G00019 (R05986, EC 2.4.1.144). Catalysed by beta-1,4-mannosyl-glycoprotein beta-1,4-N-acetylglucosaminyltransferase: 128711977.
(4) From the product of step 2: (GlcNAc)4 (Man)3 (Asn)1 <=> (GlcNAc)5 (Man)3 (Asn)1. UDP-N-acetyl-D-glucosamine + G00015 <=> UDP + G00020 (R05987, EC 2.4.1.145). Catalysed by alpha-1,3-mannosylglycoprotein beta-1,4-N-acetylglucosaminyltransferase A/B: Mgat4a (128711725).
(5) (GlcNAc)5 (Man)3 (Asn)1 <=> (GlcNAc)6 (Man)3 (Asn)1. Reaction R05991.
(6) (GlcNAc)6 (Man)3 (Asn)1 <=> (GlcNAc)7 (Man)3 (Asn)1. Reaction R05992.
(7) From the product of step 2: (GlcNAc)4 (Man)3 (Asn)1 <=> Core fucose. GDP-L-fucose + G00015 <=> GDP + Core fucose (R05988, EC 2.4.1.68). Catalysed by glycoprotein 6-alpha-L-fucosyltransferase: FucT6 (128719460).
(8) Core fucose <=> (Gal)2 (GlcNAc)4 (LFuc)1 (Man)3 (Asn)1. Reaction R05989.
(9) (Gal)2 (GlcNAc)4 (LFuc)1 (Man)3 (Asn)1 <=> DS 3. Reaction R05990.

NAD biosynthesis, tryptophan => quinolinate => NAD (module M00912, partly present)
(1) L-Tryptophan <=> L-Formylkynurenine. L-Tryptophan + Oxygen <=> L-Formylkynurenine (R00678, EC 1.13.11.11). Catalysed by tryptophan 2,3-dioxygenase: vermilion (128709710).
(2) L-Formylkynurenine <=> L-Kynurenine. L-Formylkynurenine + H2O <=> Formate + L-Kynurenine (R01959, EC 3.5.1.9). Catalysed by arylformamidase: 128716244.
(3) L-Kynurenine <=> 3-Hydroxy-L-kynurenine. L-Kynurenine + Oxygen + NADPH + H+ <=> 3-Hydroxy-L-kynurenine + NADP+ + H2O (R01960, EC 1.14.13.9). Catalysed by kynurenine 3-monooxygenase: cn (128715041).
(4) 3-Hydroxy-L-kynurenine <=> 3-Hydroxyanthranilate. Reaction R02668.
(5) 3-Hydroxyanthranilate <=> 2-Amino-3-carboxymuconate semialdehyde. Reaction R02665.
(6) 2-Amino-3-carboxymuconate semialdehyde <=> Quinolinate. Quinolinate + H2O <=> 2-Amino-3-carboxymuconate semialdehyde (R04293). Non-enzymatic.
(7) Quinolinate <=> Nicotinate D-ribonucleotide. Reaction R03348.
(8) Nicotinate D-ribonucleotide <=> Deamino-NAD+. ATP + Nicotinate D-ribonucleotide <=> Diphosphate + Deamino-NAD+ (R03005, EC 2.7.7.1, 2.7.7.18). Catalysed by nicotinamide mononucleotide adenylyltransferase: Nmnat (128711994).
(9) Deamino-NAD+ <=> NAD+. ATP + Deamino-NAD+ + L-Glutamine + H2O <=> AMP + Diphosphate + NAD+ + L-Glutamate (R00257, EC 6.3.5.1). Catalysed by NAD+ synthase (glutamine-hydrolysing): Nadsyn (128708695).

Tyrosine degradation, tyrosine => homogentisate (module M00044, partly present)
(1) L-Tyrosine <=> 3-(4-Hydroxyphenyl)pyruvate. L-Tyrosine + 2-Oxoglutarate <=> 3-(4-Hydroxyphenyl)pyruvate + L-Glutamate (R00734, EC 2.6.1.1, 2.6.1.5). Catalysed by tyrosine aminotransferase: Tat; aspartate aminotransferase, cytoplasmic: Got1 (128709970); aspartate aminotransferase, mitochondrial: Got2 (128716048).
(2) 3-(4-Hydroxyphenyl)pyruvate <=> Homogentisate. Reaction R02521.
(3) Homogentisate <=> 4-Maleylacetoacetate. Homogentisate + Oxygen <=> 4-Maleylacetoacetate (R02519, EC 1.13.11.5). Catalysed by homogentisate 1,2-dioxygenase: hgo (128711817).
(4) 4-Maleylacetoacetate <=> 4-Fumarylacetoacetate (R03181, EC 5.2.1.2). Catalysed by maleylacetoacetate isomerase: 128719326.
(5) 4-Fumarylacetoacetate <=> Acetoacetate + Fumarate. Acetoacetate + Fumarate <=> 4-Fumarylacetoacetate + H2O (R01364, EC 3.7.1.2). Catalysed by fumarylacetoacetase: Faa (128711538).

N-glycan precursor trimming (module M00073, partly present)
(1) (Glc)3 (GlcNAc)2 (Man)9 (Asn)1 <=> (Glc)2 (GlcNAc)2 (Man)9 (Asn)1. Reaction R05979.
(2) (Glc)2 (GlcNAc)2 (Man)9 (Asn)1 <=> (Glc)1 (GlcNAc)2 (Man)9 (Asn)1. H2O + G00171 <=> D-Glucose + G00010 (R05980, EC 3.2.1.207). Catalysed by mannosyl-oligosaccharide alpha-1,3-glucosidase: GCS2alpha (128714467).
(3) (Glc)1 (GlcNAc)2 (Man)9 (Asn)1 <=> (GlcNAc)2 (Man)9 (Asn)1. H2O + G00010 <=> D-Glucose + G00011 (R05981, EC 3.2.1.207). Catalysed by mannosyl-oligosaccharide alpha-1,3-glucosidase: GCS2alpha.
(4) (GlcNAc)2 (Man)9 (Asn)1 <=> (GlcNAc)2 (Man)8 (Asn)1. H2O + G00011 <=> D-Mannose + G10694 (R06722, EC 3.2.1.209). Catalysed by endoplasmic reticulum Man9GlcNAc2 1,2-alpha-mannosidase: alpha-Man-Ib (128709831).
(5) (GlcNAc)2 (Man)8 (Asn)1 <=> (GlcNAc)2 (Man)5 (Asn)1. G10694 + 3 H2O <=> G00012 + 3 D-Mannose (R12479, EC 3.2.1.113). Catalysed by mannosyl-oligosaccharide alpha-1,2-mannosidase: alpha-Man-Ia (128714762).

Ornithine-ammonia cycle (module M00978, partly present)
(1) Ammonia <=> L-Glutamine. ATP + L-Glutamate + Ammonia <=> ADP + Orthophosphate + L-Glutamine (R00253, EC 6.3.1.2). Catalysed by glutamine synthetase: Gs1 (128715229).
(2) L-Glutamine <=> Carbamoyl phosphate. Reaction R00575 (rudimentary), as in step 1 of module M00051.
(3) Carbamoyl phosphate <=> L-Citrulline. Reaction R01398.
(4) L-Citrulline <=> N-(L-Arginino)succinate. ATP + L-Citrulline + L-Aspartate <=> AMP + Diphosphate + N-(L-Arginino)succinate (R01954, EC 6.3.4.5). Catalysed by argininosuccinate synthase: Ass (128707947).
(5) N-(L-Arginino)succinate <=> L-Arginine. N-(L-Arginino)succinate <=> Fumarate + L-Arginine (R01086, EC 4.3.2.1). Catalysed by argininosuccinate lyase: Argl (128711499).
(6) L-Arginine <=> CO2 + Ammonia. Reaction R13308.

Inositol phosphate metabolism, PI=> PIP2 => Ins(1,4,5)P3 => Ins(1,3,4,5)P4 (module M00130, partly present)
(1) 1-Phosphatidyl-D-myo-inositol <=> 1-Phosphatidyl-1D-myo-inositol 4-phosphate. ATP + 1-Phosphatidyl-D-myo-inositol <=> ADP + 1-Phosphatidyl-1D-myo-inositol 4-phosphate (R03361, EC 2.7.1.67). Catalysed by phosphatidylinositol 4-kinase A: Pi4KIIIalpha (128718988); phosphatidylinositol 4-kinase type 2: Pi4KIIalpha (128718072); phosphatidylinositol 4-kinase B: fwd (128711262).
(2) 1-Phosphatidyl-1D-myo-inositol 4-phosphate <=> 1-Phosphatidyl-D-myo-inositol 4,5-bisphosphate. ATP + 1-Phosphatidyl-1D-myo-inositol 4-phosphate <=> ADP + 1-Phosphatidyl-D-myo-inositol 4,5-bisphosphate (R03469, EC 2.7.1.68). Catalysed by 1-phosphatidylinositol-4-phosphate 5-kinase: 128715598.
(3) 1-Phosphatidyl-D-myo-inositol 4,5-bisphosphate <=> D-myo-Inositol 1,4,5-trisphosphate. 1-Phosphatidyl-D-myo-inositol 4,5-bisphosphate + H2O <=> D-myo-Inositol 1,4,5-trisphosphate + 1,2-Diacyl-sn-glycerol (R03435, EC 3.1.4.11). Catalysed by phosphatidylinositol phospholipase C, gamma-1: sl (128710185); phosphatidylinositol phospholipase C, epsilon: 128719399.
(4) D-myo-Inositol 1,4,5-trisphosphate <=> 1D-myo-Inositol 1,3,4,5-tetrakisphosphate. Reaction R03433.

Inositol phosphate metabolism, Ins(1,3,4,5)P4 => Ins(1,3,4)P3 => myo-inositol (module M00131, partly present)
(1) 1D-myo-Inositol 1,3,4,5-tetrakisphosphate <=> 1D-myo-Inositol 1,3,4-trisphosphate. 1D-myo-Inositol 1,3,4,5-tetrakisphosphate + H2O <=> 1D-myo-Inositol 1,3,4-trisphosphate + Orthophosphate (R03430, EC 3.1.3.56). Catalysed by inositol polyphosphate 5-phosphatase INPP5A: 5PtaseI (128714898); inositol polyphosphate 5-phosphatase INPP5J/K: 128719392.
(2) 1D-myo-Inositol 1,3,4-trisphosphate <=> D-myo-Inositol 3,4-bisphosphate. 1D-myo-Inositol 1,3,4-trisphosphate + H2O <=> D-myo-Inositol 3,4-bisphosphate + Orthophosphate (R03427, EC 3.1.3.57). Catalysed by inositol polyphosphate 1-phosphatase: Ipp (128710212).
(3) D-myo-Inositol 3,4-bisphosphate <=> 1D-myo-Inositol 3-phosphate. D-myo-Inositol 3,4-bisphosphate + H2O <=> 1D-myo-Inositol 3-phosphate + Orthophosphate (R04372, EC 3.1.3.66). Catalysed by inositol polyphosphate-4-phosphatase: 128708362.
(4) 1D-myo-Inositol 3-phosphate <=> myo-Inositol. Reaction R01187.

Melatonin biosynthesis, animals, tryptophan => serotonin => melatonin (module M00037, partly present)
(1) L-Tryptophan <=> 5-Hydroxy-L-tryptophan. Tetrahydrobiopterin + L-Tryptophan + Oxygen <=> 5-Hydroxy-L-tryptophan + Dihydrobiopterin + H2O (R01814, EC 1.14.16.4). Catalysed by tryptophan 5-monooxygenase: Trhn (128712955).
(2) 5-Hydroxy-L-tryptophan <=> Serotonin. 5-Hydroxy-L-tryptophan <=> Serotonin + CO2 (R02701, EC 4.1.1.28). Catalysed by aromatic-L-amino-acid/L-tryptophan decarboxylase: 128715739.
(3) Serotonin <=> N-Acetylserotonin. Acetyl-CoA + Serotonin <=> CoA + N-Acetylserotonin (R02911, EC 2.3.1.87). Catalysed by arylalkylamine N-acetyltransferase: speck (128715444).
(4) N-Acetylserotonin <=> Melatonin. Reaction R03130.

Catecholamine biosynthesis, tyrosine => dopamine => noradrenaline => adrenaline (module M00042, partly present)
(1) L-Tyrosine <=> 3,4-Dihydroxy-L-phenylalanine. Tetrahydrobiopterin + L-Tyrosine + Oxygen <=> 3,4-Dihydroxy-L-phenylalanine + Dihydrobiopterin + H2O (R01815, EC 1.14.16.2). Catalysed by tyrosine 3-monooxygenase: ple (128710968).
(2) 3,4-Dihydroxy-L-phenylalanine <=> Dopamine. 3,4-Dihydroxy-L-phenylalanine <=> Dopamine + CO2 (R02080, EC 4.1.1.28). Catalysed by aromatic-L-amino-acid/L-tryptophan decarboxylase: 128715739.
(3) Dopamine <=> L-Noradrenaline. Dopamine + 2 Ascorbate + Oxygen <=> L-Noradrenaline + 2 Monodehydroascorbate + H2O (R02535, EC 1.14.17.1). Catalysed by dopamine beta-monooxygenase: Tbh (128714707).
(4) L-Noradrenaline <=> L-Adrenaline. Reaction R02533.

Lipoic acid biosynthesis, plants and bacteria, octanoyl-ACP => dihydrolipoyl-E2/H (module M00881, partly present)
(1) Octanoyl-[acp] <=> [Lipoyl-carrier protein E2]-N6-octanoyl-L-lysine. Octanoyl-[acp] + Lipoyl-carrier protein E2 <=> [Lipoyl-carrier protein E2]-N6-octanoyl-L-lysine + Acyl-carrier protein (R12427, EC 2.3.1.181). Catalysed by lipoyltransferase 1: Lipt1 (128706887).
(2) [Lipoyl-carrier protein E2]-N6-octanoyl-L-lysine <=> Enzyme N6-(dihydrolipoyl)lysine. [Lipoyl-carrier protein E2]-N6-octanoyl-L-lysine + [Fe-S] cluster scaffold protein carrying a [4Fe-4S]2+ cluster + 2 S-Adenosyl-L-methionine + 2 Reduced [2Fe-2S] ferredoxin + 8 H+ <=> Enzyme N6-(dihydrolipoyl)lysine + [Fe-S] cluster scaffold protein + 2 Hydrogen sulfide + 4 Fe2+ + 2 L-Methionine + 2 5'-Deoxyadenosine + 2 Oxidized [2Fe-2S] ferredoxin (R12423, EC 2.8.1.8). Catalysed by lipoyl synthase: Las (128718341).
(3) From the substrate of step 1: Octanoyl-[acp] <=> [Glycine cleavage system H]-N6-octanoyl-L-lysine. Reaction R12428.
(4) [Glycine cleavage system H]-N6-octanoyl-L-lysine <=> Dihydrolipoylprotein. [Glycine cleavage system H]-N6-octanoyl-L-lysine + [Fe-S] cluster scaffold protein carrying a [4Fe-4S]2+ cluster + 2 S-Adenosyl-L-methionine + 2 Reduced [2Fe-2S] ferredoxin + 8 H+ <=> Dihydrolipoylprotein + [Fe-S] cluster scaffold protein + 2 Hydrogen sulfide + 4 Fe2+ + 2 L-Methionine + 2 5'-Deoxyadenosine + 2 Oxidized [2Fe-2S] ferredoxin (R12424, EC 2.8.1.8). Catalysed by lipoyl synthase: Las.

CMP-Neu5Ac/Neu5Gc biosynthesis, animals, UDP-GlcNAc => CMP-Neu5Ac => CMP-Neu5Gc (module M00955, partly present)
(1) UDP-N-acetyl-alpha-D-glucosamine <=> N-Acetyl-D-mannosamine. Reaction R00414.
(2) N-Acetyl-D-mannosamine <=> N-Acetyl-D-mannosamine 6-phosphate. Reaction R02705.
(3) N-Acetyl-D-mannosamine 6-phosphate <=> N-Acetylneuraminate 9-phosphate. N-Acetylneuraminate 9-phosphate + Orthophosphate <=> N-Acetyl-D-mannosamine 6-phosphate + Phosphoenolpyruvate + H2O (R04435, EC 2.5.1.56, 2.5.1.57). Catalysed by sialic acid synthase: NANS (128707124).
(4) N-Acetylneuraminate 9-phosphate <=> N-Acetylneuraminate. N-Acetylneuraminate 9-phosphate + H2O <=> N-Acetylneuraminate + Orthophosphate (R01805, EC 3.1.3.29). Catalysed by N-acylneuraminate-9-phosphatase: 128718094.
(5) N-Acetylneuraminate <=> CMP-N-acetylneuraminate. CTP + N-Acetylneuraminate <=> Diphosphate + CMP-N-acetylneuraminate (R01117, EC 2.7.7.43). Catalysed by N-acylneuraminate/3-deoxy-D-glycero-D-galacto-nononate cytidylyltransferase: Csas (128707459).
(6) CMP-N-acetylneuraminate <=> CMP-N-glycoloylneuraminate. Reaction R01115.

C19-Steroid hormone biosynthesis, pregnenolone => testosterone => dihydrotestosterone (module M00976, partly present)
(1) Pregnenolone <=> 17alpha-Hydroxypregnenolone. Reaction R03783.
(2) 17alpha-Hydroxypregnenolone <=> Dehydroepiandrosterone. Reaction R08517.
(3) Dehydroepiandrosterone <=> Androstenedione. Dehydroepiandrosterone + NAD+ <=> Androstenedione + NADH + H+ (R01837, EC 1.1.1.145, 5.3.3.1). Catalysed by 3beta-hydroxy-Delta5-steroid dehydrogenase / steroid Delta-isomerase: 128712767.
(4) Androstenedione <=> Testosterone. Testosterone + NAD+ <=> Androstenedione + NADH + H+ (R01836, EC 1.1.1.239). Catalysed by 17beta-estradiol 17-dehydrogenase / 3alpha(17beta)-hydroxysteroid dehydrogenase (NAD+) / 3-oxoacyl-[acyl-carrier protein] reductase alpha subunit: 128716188.
(5) Testosterone <=> Dihydrotestosterone. Dihydrotestosterone + NADP+ <=> Testosterone + NADPH + H+ (R02497, EC 1.3.1.22). Catalysed by 3-oxo-5-alpha-steroid 4-dehydrogenase 3 / polyprenol reductase: 128713836.

Inositol phosphate metabolism, Ins(1,3,4)P3 => phytate (module M00132, partly present)
(1) 1D-myo-Inositol 1,3,4-trisphosphate <=> 1D-myo-Inositol 1,3,4,6-tetrakisphosphate. Reaction R03429.
(2) 1D-myo-Inositol 1,3,4,6-tetrakisphosphate <=> 1D-myo-Inositol 1,3,4,5,6-pentakisphosphate. ATP + 1D-myo-Inositol 1,3,4,6-tetrakisphosphate <=> ADP + 1D-myo-Inositol 1,3,4,5,6-pentakisphosphate (R03478, EC 2.7.1.140). Catalysed by inositol-polyphosphate multikinase: 128707720, 128708631.
(3) 1D-myo-Inositol 1,3,4,5,6-pentakisphosphate <=> Phytic acid. Phytic acid + ADP <=> 1D-myo-Inositol 1,3,4,5,6-pentakisphosphate + ATP (R05202, EC 2.7.1.158). Catalysed by inositol-pentakisphosphate 2-kinase: Ipk1 (128714436).

Phosphatidylethanolamine (PE) biosynthesis, PA => PS => PE (module M00093, partly present)
(1) Phosphatidate <=> CDP-diacylglycerol. CTP + Phosphatidate <=> Diphosphate + CDP-diacylglycerol (R01799, EC 2.7.7.41). Catalysed by phosphatidate cytidylyltransferase: Cds (128714187).
(2) CDP-diacylglycerol <=> Phosphatidylserine. Reaction R01800.
(3) Phosphatidylserine <=> Phosphatidylethanolamine. Phosphatidylserine <=> Phosphatidylethanolamine + CO2 (R02055, EC 4.1.1.65). Catalysed by phosphatidylserine decarboxylase: Pisd (128719432).

Further reactions
- (25R)-3alpha,7alpha,12alpha-Trihydroxy-5beta-cholestan-26-oyl-CoA <=> (25S)-3alpha,7alpha,12alpha-Trihydroxy-5beta-cholestan-26-oyl-CoA (R08734, EC 5.1.99.4). Catalysed by alpha-methylacyl-CoA racemase: Amacr (128711710).
- (25R)-3alpha,7alpha-Dihydroxy-5beta-cholestanoyl-CoA <=> (25S)-3alpha,7alpha-Dihydroxy-5beta-cholestanoyl-CoA (R08739, EC 5.1.99.4). Catalysed by alpha-methylacyl-CoA racemase: Amacr.
- 4,4-Dimethyl-5alpha-cholesta-8,14,24-trien-3beta-ol <=> 14-Demethyllanosterol. 14-Demethyllanosterol + NADP+ <=> 4,4-Dimethyl-5alpha-cholesta-8,14,24-trien-3beta-ol + NADPH + H+ (R05639, EC 1.3.1.70). Catalysed by Delta14-sterol reductase (lamin-B receptor): LBR (128707658).
- OPC8-CoA <=> trans-2-Enoyl-OPC8-CoA. OPC8-CoA + FAD <=> trans-2-Enoyl-OPC8-CoA + FADH2 (R07888, EC 1.3.3.6). Catalysed by acyl-CoA oxidase: 128710021.
- OPC6-CoA <=> trans-2-Enoyl-OPC6-CoA. OPC6-CoA + FAD <=> trans-2-Enoyl-OPC6-CoA + FADH2 (R07892, EC 1.3.3.6). Catalysed by acyl-CoA oxidase: 128710021.
- OPC4-CoA <=> trans-2-Enoyl-OPC4-CoA. OPC4-CoA + FAD <=> trans-2-Enoyl-OPC4-CoA + FADH2 (R07896, EC 1.3.3.6). Catalysed by acyl-CoA oxidase: 128710021.
- 4-Coumarate <=> p-Coumaroyl-CoA. ATP + 4-Coumarate + CoA <=> AMP + Diphosphate + p-Coumaroyl-CoA (R01616, EC 6.2.1.12). Catalysed by 4-coumarate--CoA ligase: 128708414, 128710071.
- Pyruvate <=> Oxaloacetate. ATP + Pyruvate + HCO3- <=> ADP + Orthophosphate + Oxaloacetate (R00344, EC 6.4.1.1). Catalysed by pyruvate carboxylase: PCB (128715578).
- Citrate <=> Acetyl-CoA. ATP + Citrate + CoA <=> ADP + Orthophosphate + Acetyl-CoA + Oxaloacetate (R00352, EC 2.3.3.8). Catalysed by ATP citrate (pro-S)-lyase: ATPCL (128716139).
- D-Erythrose 4-phosphate + Glycerone phosphate <=> Sedoheptulose 1,7-bisphosphate. Sedoheptulose 1,7-bisphosphate <=> Glycerone phosphate + D-Erythrose 4-phosphate (R01829, EC 4.1.2.13). Catalysed by fructose-bisphosphate aldolase, class I: Ald1.
- 3-Methyl-2-oxobutanoic acid <=> L-Valine. L-Valine + 2-Oxoglutarate <=> 3-Methyl-2-oxobutanoic acid + L-Glutamate (R01214, EC 2.6.1.42). Catalysed by branched-chain amino acid aminotransferase: Bcat.
- (S)-3-Methyl-2-oxopentanoic acid <=> L-Isoleucine. L-Isoleucine + 2-Oxoglutarate <=> (S)-3-Methyl-2-oxopentanoic acid + L-Glutamate (R02199, EC 2.6.1.42). Catalysed by branched-chain amino acid aminotransferase: Bcat.
- (GalNAc)1 (GlcNAc)1 (Man)1 (Rib-ol)1 (P)2 (Ser/Thr)1 <=> (GalNAc)1 (GlcNAc)1 (Man)1 (Rib-ol)2 (P)3 (Ser/Thr)1. G13093 + CDP-ribitol <=> G13094 + CMP (R12295, EC 2.7.8.-). Catalysed by fukutin-related protein: 128714009.
- (GalNAc)1 (GlcNAc)1 (Man)1 (Rib-ol)2 (Xyl)1 (P)3 (Ser/Thr)1 <=> (GalNAc)1 (GlcA)1 (GlcNAc)1 (Man)1 (Rib-ol)2 (Xyl)1 (P)3 (Ser/Thr)1. G13095 + UDP-D-glucuronate <=> G13096 + UDP (R12296, EC 2.4.1.-). Catalysed by beta-1,4-glucuronyltransferase 1: 128718605.
- D-Glycerate <=> 2-Phospho-D-glycerate. D-Glycerate + ATP <=> 2-Phospho-D-glycerate + ADP (R08572, EC 2.7.1.165). Catalysed by glycerate 2-kinase: 128714609.
- L-Glutamate <=> L-Glutamyl-tRNA(Glu). tRNA(Glu) + L-Glutamate + ATP <=> L-Glutamyl-tRNA(Glu) + Diphosphate + AMP (R05578, EC 6.1.1.17). Catalysed by glutamyl-tRNA synthetase: GluRS-m (128707837); bifunctional glutamyl/prolyl-tRNA synthetase: GluProRS (128717993).
- 2-Phosphoglycolate <=> Glycolate. 2-Phosphoglycolate + H2O <=> Glycolate + Orthophosphate (R01334, EC 3.1.3.18). Catalysed by phosphoglycolate phosphatase: 128707146.
- Glyoxylate + L-Glutamate <=> 2-Oxoglutarate + Glycine. Glycine + 2-Oxoglutarate <=> Glyoxylate + L-Glutamate (R00372, EC 2.6.1.44). Catalysed by alanine-glyoxylate transaminase / (R)-3-amino-2-methylpropionate-pyruvate transaminase: 128719248.
- Glyoxylate <=> Glycine. L-Alanine + Glyoxylate <=> Pyruvate + Glycine (R00369, EC 2.6.1.44). Catalysed by alanine-glyoxylate transaminase / (R)-3-amino-2-methylpropionate-pyruvate transaminase: 128719248.
- Malonyl-[acp] methyl ester <=> 3-Ketoglutaryl-[acp] methyl ester. Malonyl-[acp] methyl ester + Malonyl-[acyl-carrier protein] <=> 3-Ketoglutaryl-[acp] methyl ester + CO2 + Acyl-carrier protein (R10115, EC 2.3.1.179). Catalysed by 3-oxoacyl-[acyl-carrier-protein] synthase II: 128719935.
- Glutaryl-[acp] methyl ester <=> 3-Ketopimeloyl-[acp] methyl ester. Glutaryl-[acp] methyl ester + Malonyl-[acyl-carrier protein] <=> 3-Ketopimeloyl-[acp] methyl ester + CO2 + Acyl-carrier protein (R10119, EC 2.3.1.179). Catalysed by 3-oxoacyl-[acyl-carrier-protein] synthase II: 128719935.
- Uridine <=> alpha-D-Ribose 1-phosphate. Uridine + Orthophosphate <=> Uracil + alpha-D-Ribose 1-phosphate (R01876, EC 2.4.2.3). Catalysed by uridine phosphorylase: 128719175.
- FMN <=> FAD. ATP + FMN <=> Diphosphate + FAD (R00161, EC 2.7.7.2). Catalysed by FAD synthetase: 128707134.
- L-Cystathionine <=> L-Homocysteine. L-Cystathionine + H2O <=> L-Homocysteine + Ammonia + Pyruvate (R01286, EC 4.4.1.13). Catalysed by kynurenine---oxoglutarate transaminase / cysteine-S-conjugate beta-lyase / glutamine---phenylpyruvate transaminase: Kyat (128718080).
- 5-Carboxy-2-pentenoyl-CoA <=> (3S)-3-Hydroxyadipyl-CoA. 5-Carboxy-2-pentenoyl-CoA + H2O <=> (3S)-3-Hydroxyadipyl-CoA (R06942, EC 4.2.1.17). Catalysed by enoyl-CoA hydratase: Echs1; enoyl-CoA hydratase / long-chain 3-hydroxyacyl-CoA dehydrogenase: Mtpalpha.
- D-Fructose 6-phosphate <=> D-Mannose 6-phosphate. D-Mannose 6-phosphate <=> D-Fructose 6-phosphate (R00772, EC 5.3.1.8). Catalysed by mannose-6-phosphate isomerase: Mpi (128711712).
- Oxaloacetate <=> L-Aspartate. L-Aspartate + 2-Oxoglutarate <=> Oxaloacetate + L-Glutamate (R00355, EC 2.6.1.1). Catalysed by aspartate aminotransferase, cytoplasmic: Got1; aspartate aminotransferase, mitochondrial: Got2.
- Pyruvate <=> L-Alanine. L-Alanine + 2-Oxoglutarate <=> Pyruvate + L-Glutamate (R00258, EC 2.6.1.2). Catalysed by alanine transaminase: 128714266.
